Aminoacyl-tRNA biosynthesis in Mycoplasmoides pneumoniae 54089
Subsystem of 1263756.3 (emmamglass/Bacterial_Pathogens_GENRE_Database), a genome-scale metabolic model of Mycoplasmoides pneumoniae 54089. It holds 21 reactions and 24 genes.
The model file names no subsystems; reactions are grouped by the subsystem or pathway that their identifiers have in BiGG, VMH, KEGG or MetaCyc, so a group may be only a fragment of its pathway.
Identifiers like lib:E4T55_09620 are KEGG genes, often of other species, which seem to stand in for this genome's matching genes.

- L-Phenylalanine + tRNA(Phe) + ATP <=> PPi + AMP + L-Phenylalanyl-tRNA(Phe) + H+ in the cytosol. L-Phenylalanine:tRNA(Ala) ligase (AMP-forming) (EC 6.1.1.20), encoded by lib:E4T55_09620 or mpn:MPN106 or mpn:MPN105.
- tRNA(Cys) + L-Cysteine + ATP <=> L-Cysteinyl-tRNA(Cys) + PPi + AMP + H+ in the cytosol. L-Cysteine:tRNA(Cys) ligase (AMP-forming) (EC 6.1.1.16), encoded by mpn:MPN356.
- L-Methionine + tRNA(Met) + ATP <=> L-Methionyl-tRNA + PPi + AMP + H+ in the cytosol. L-Methionine:tRNAMet ligase (AMP-forming) (EC 6.1.1.10), encoded by mpn:MPN023.
- L-Leucine + tRNA(Leu) + ATP <=> L-Leucyl-tRNA + PPi + AMP + H+ in the cytosol. L-Leucine:tRNA(Leu) ligase (AMP-forming) (EC 6.1.1.4), encoded by mpb:C985_0387.
- L-Arginine + tRNA(Arg) + ATP <=> L-Arginyl-tRNA + PPi + AMP + H+ in the cytosol. Arginyl-tRNA synthetase (EC 6.1.1.19), encoded by mpn:MPN556.
- L-Isoleucine + tRNA(Ile) + ATP <=> L-Isoleucyl-tRNA(Ile) + PPi + AMP + H+ in the cytosol. Isoleucyl-tRNA synthetase (EC 6.1.1.5), encoded by mpm:MPNA5200.
- L-Tyrosine + tRNA(Tyr) + ATP <=> L-Tyrosyl-tRNA(Tyr) + PPi + AMP + H+ in the cytosol. L-Tyrosine:tRNA(Tyr) ligase (AMP-forming) (EC 6.1.1.1), encoded by mbc:MYB_02065 or mpn:MPN669.
- L-Alanine + tRNA(Ala) + ATP <=> L-Alanyl-tRNA + PPi + AMP + H+ in the cytosol. Alanine---Trna Ligase (EC 6.1.1.7), encoded by mpn:MPN418.
- L-Histidine + tRNA(His) + ATP <=> L-Histidyl-tRNA(His) + PPi + AMP + H+ in the cytosol. Histidyl-tRNA synthetase (EC 6.1.1.21), encoded by mpn:MPN045.
- L-Valine + tRNA(Val) + ATP <=> L-Valyl-tRNA(Val) + PPi + AMP + H+ in the cytosol. L-Valine:tRNAVal ligase (AMP-forming) (EC 6.1.1.9), encoded by mpn:MPN480.
- tRNA(Ser) + ATP + L-Serine <=> L-Seryl-tRNA(Ser) + PPi + AMP + 2 H+ in the cytosol. L-Serine:tRNA(Ser) ligase (AMP-forming) (EC 6.1.1.11), encoded by mpn:MPN005.
- L-Asparagine + tRNA(Asn) + ATP <=> PPi + AMP + H+ + Asn-tRNA(Asn) in the cytosol. Asparaginyl-Trna Synthetase, Miotchondrial (EC 6.1.1.22), encoded by mpn:MPN252.
- Asn-tRNA(Asn) + ADP + Phosphate + L-Glutamate + 2 H+ <=> Asp-tRNA(Asn) + H2O + ATP + L-Glutamine in the cytosol. Asp-tRNA(Asn):L-glutamine amido-ligase (ADP-forming) (EC 6.3.5.6), encoded by mpn:MPN237 or dsa:Desal_1564 or mpn:MPN238.
- L-Glutamine + Glu-tRNA(Gln) + H2O + ATP <=> Gln-tRNA(Gln) + ADP + Phosphate + L-Glutamate + H+ in the cytosol. Glu-Trna(Gln):L-Glutamine Amido-Ligase(Adp-Forming) (EC 6.3.5.7), encoded by mpn:MPN237 or dsa:Desal_1564 or mpn:MPN238.
- ATP + L-Glutamate + tRNA(Gln) <=> PPi + AMP + Glu-tRNA(Gln) in the cytosol. Glutamate-Trna Ligase (Glutamyl-Trna Synthetase) (Glurs), Putative (EC 6.1.1.24), no gene assigned.
- tRNA(Pro) + ATP + L-Proline <=> L-Prolyl-tRNA(Pro) + PPi + AMP + 2 H+ in the cytosol. L-Proline:tRNA(Pro) ligase (AMP-forming) (EC 6.1.1.15), encoded by mpn:MPN402.
- tRNA(Gly) + ATP + Glycine <=> Glycyl-tRNA(Gly) + PPi + AMP + H+ in the cytosol. Glycine:tRNA(Gly) ligase (AMP-forming) (EC 6.1.1.14), encoded by mpn:MPN354.
- L-Threonine + tRNA(Thr) + ATP <=> L-Threonyl-tRNA(Thr) + PPi + AMP + 2 H+ in the cytosol. L-Threonine:tRNA(Thr) ligase (AMP-forming) (EC 6.1.1.3), encoded by mpn:MPN553.
- tRNA(Lys) + ATP + L-Lysine <=> L-Lysyl-tRNA + PPi + AMP in the cytosol. L-Lysine:tRNALys ligase (AMP-forming) (EC 6.1.1.6), encoded by mpn:MPN277.
- L-Tryptophan + tRNA(Trp) + ATP <=> L-Tryptophanyl-tRNA(Trp) + PPi + AMP + H+ in the cytosol. L-Tryptophan -tRNA(Trp) ligase (AMP-forming) (EC 6.1.1.2), encoded by mpn:MPN265.
- tRNA(Asp) + ATP + L-Aspartate <=> L-Aspartyl-tRNA(Asp) + PPi + AMP + H+ in the cytosol. Aspartyl-tRNA synthetase (EC 6.1.1.12, 6.1.1.23), encoded by mpn:MPN046.